Faecimonas_gallistercoris_corn_gapFilled_adapted (ParkinsonLab/Chicken_microbiome): gluconeogenesis I
Organism: an organism or community that the file does not name
9 reactions and 5 genes.

1. 2-phospho-D-glycerate hydro-lyase (phosphoenolpyruvate-forming), EC 4.2.1.11
   2-Phospho-D-glycerate ⇌ H2O + Phosphoenolpyruvate  (cytosol)
   Genes: k141_346_21141_22346
   KEGG R00658; MetaNetX MNXR97932

2. D-glucose-6-phosphate aldose-ketose-isomerase, EC 5.3.1.9
   D-glucose-6-phosphate ⇌ D-fructose-6-phosphate  (cytosol)
   Genes: k141_371_43984_45051
   KEGG R00771; MetaNetX MNXR106678

3. beta-D-Glucose 6-phosphate ketol-isomerase, EC 5.3.1.9
   beta-D-Glucose 6-phosphate ⇌ D-fructose-6-phosphate  (cytosol)
   Genes: k141_371_43984_45051

4. D-Glyceraldehyde-3-phosphate:NAD+ oxidoreductase(phosphorylating), EC 1.2.1.12
   Phosphate + NAD + Glyceraldehyde3-phosphate ⇌ H+ + NADH + 1,3-Bisphospho-D-glycerate  (cytosol)
   Genes: k141_401_24429_25421
   KEGG R01061; MetaNetX MNXR100040

5. ATP:3-phospho-D-glycerate 1-phosphotransferase, EC 2.7.2.3
   ATP + 3-Phosphoglycerate ⇌ ADP + 1,3-Bisphospho-D-glycerate  (cytosol)
   Genes: k141_401_25512_26678
   KEGG R01512; MetaNetX MNXR102538

6. 2-Phospho-D-glycerate 2,3-phosphomutase, EC 5.4.2.12
   2-Phospho-D-glycerate ⇌ 3-Phosphoglycerate  (cytosol)
   Genes: k141_401_31743_33230
   KEGG R01518; MetaNetX MNXR102547

7. alpha-D-Glucose 6-phosphate ketol-isomerase, EC 5.3.1.9
   D-glucose-6-phosphate ⇌ beta-D-Glucose 6-phosphate  (cytosol)
   Genes: k141_371_43984_45051

8. 3-Phospho-D-erythronate hydro-lyase, EC 4.2.1.11
   3-Phospho-D-erythronate ⇌ H2O + Phosphoenol-4-deoxy-3-tetrulosonate  (cytosol)
   Genes: k141_346_21141_22346
   KEGG R04206; MetaNetX MNXR108733

9. alpha-D-Glucose 6-phosphate ketol-isomerase, EC 5.3.1.9
   6-O-phosphonato-alpha-D-glucopyranose ⇌ 6-O-phosphonato-beta-D-fructofuranose  (cytosol)
   Genes: k141_371_43984_45051